One subsystem of Lactobacillus iners LEAF 2062A-h1 (Tjmoutinho/Lactobacillus), a genome-scale metabolic model of Lactobacillus iners: 13 reactions and 15 genes.
The model file names no subsystems; reactions are grouped by the subsystem or pathway that their identifiers have in BiGG, VMH, KEGG or MetaCyc, so a group may be only a fragment of its pathway.

- Oxaloacetate + ITP ⇌ CO2 + Phosphoenolpyruvate + IDP in the cytosol. ITP:oxaloacetate carboxy-lyase (adding ITP; phosphoenolpyruvate-forming) (EC 4.1.1.32), encoded by 879303_._3_._peg_._626.
- ATP + Pyruvate ⇌ ADP + Phosphoenolpyruvate + H+ in the cytosol. ATP:pyruvate 2-O-phosphotransferase (EC 2.7.1.40), encoded by 879303_._3_._peg_._374.
- 2-Phospho-D-glycerate ⇌ H2O + Phosphoenolpyruvate in the cytosol. 2-phospho-D-glycerate hydro-lyase (phosphoenolpyruvate-forming) (EC 4.2.1.11), encoded by 879303_._3_._peg_._1058 or 879303_._3_._peg_._1251.
- NAD + Phosphate + Glyceraldehyde3-phosphate ⇌ NADH + H+ + 1,3-Bisphospho-D-glycerate in the cytosol. D-Glyceraldehyde-3-phosphate:NAD+ oxidoreductase(phosphorylating) (EC 1.2.1.12, 1.2.1.59), encoded by 879303_._3_._peg_._1254.
- ATP + 3-Phosphoglycerate ⇌ ADP + 1,3-Bisphospho-D-glycerate in the cytosol. ATP:3-phospho-D-glycerate 1-phosphotransferase (EC 2.7.2.3), encoded by 879303_._3_._peg_._1253.
- Oxaloacetate + GTP → CO2 + GDP + Phosphoenolpyruvate in the cytosol. GTP:oxaloacetate carboxy-lyase (adding GTP;phosphoenolpyruvate-forming) (EC 4.1.1.32), encoded by 879303_._3_._peg_._626.
- NAD + L-Lactate ⇌ NADH + Pyruvate + H+ in the cytosol. (S)-Lactate:NAD+ oxidoreductase (EC 1.1.1.27), encoded by (879303_._3_._peg_._1233 or 879303_._3_._peg_._642) or (879303_._3_._peg_._1233 or 879303_._3_._peg_._642).
- Glyceraldehyde3-phosphate ⇌ Glycerone-phosphate in the cytosol. D-glyceraldehyde-3-phosphate aldose-ketose-isomerase (EC 5.3.1.1), encoded by 879303_._3_._peg_._1252.
- 2-Phospho-D-glycerate ⇌ 3-Phosphoglycerate in the cytosol. 2-Phospho-D-glycerate 2,3-phosphomutase (EC 5.4.2.1, 5.4.2.11, 5.4.2.12), encoded by 879303_._3_._peg_._180 or 879303_._3_._peg_._693.
- NAD + Ethanol ⇌ NADH + H+ + Acetaldehyde in the cytosol. Ethanol:NAD+ oxidoreductase (EC 1.1.1.1, 1.1.1.71), encoded by 879303_._3_._peg_._93 or 879303_._3_._peg_._93.
- Glucose-1-phosphate ⇌ D-glucose-6-phosphate in the cytosol. alpha-D-Glucose 1-phosphate 1,6-phosphomutase (EC 5.4.2.2, 5.4.2.5), encoded by 879303_._3_._peg_._1264 or 879303_._3_._peg_._208.
- D-glucose-6-phosphate ⇌ beta-D-Glucose 6-phosphate in the cytosol. alpha-D-Glucose 6-phosphate ketol-isomerase (EC 5.1.3.15, 5.3.1.9), encoded by 879303_._3_._peg_._80.
- beta-D-Glucose 6-phosphate ⇌ D-fructose-6-phosphate in the cytosol. beta-D-Glucose 6-phosphate ketol-isomerase (EC 5.3.1.9), encoded by 879303_._3_._peg_._80.

Subsystem: Glycolysis / Gluconeogenesis